Thiamine metabolism in Streptococcus gordonii str. Challis substr. CH1
Subsystem of Path2Models BMID000000141237, a genome-scale metabolic model of Streptococcus gordonii str. Challis substr. CH1. It holds 5 reactions and 5 genes.
The model assigns no subsystems; reactions are grouped by the KEGG pathway of their KEGG reaction, so a group may be only a fragment of its pathway. Arrows are two-way because the pipeline did not curate directions.

1. ATP:thiamine-diphosphate phosphotransferase, EC 2.7.4.15, 2.7.6.2
   Thiamin triphosphate + ADP <-> ATP + Thiamine diphosphate  (intracellular)
   Genes: SGO_0199

2. ATP:thiamine diphosphotransferase, EC 2.7.6.2
   H(+) + AMP + Thiamine diphosphate <-> ATP + Thiamine  (intracellular)
   Genes: SGO_0199

3. Thiamin-triphosphate phosphohydrolase, EC 3.6.1.28
   Thiamin triphosphate + H2O <-> H(+) + Thiamine diphosphate + phosphate  (intracellular)
   Genes: SGO_0199

4. L-cysteine:[ThiI] sulfurtransferase, EC 2.8.1.7
   L-cysteine zwitterion + [Enzyme]-cysteine <-> L-alanine zwitterion + [Enzyme]-S-sulfanylcysteine  (intracellular)
   Genes: SGO_0814 or SGO_1225 or SGO_1720

5. R07461
   [Enzyme]-S-sulfanylcysteine + C15813 <-> C15814  (intracellular)
   Genes: SGO_0815

Genes: SGO_0199, SGO_0815, SGO_0814, SGO_1225, SGO_1720